Generic genome-scale metabolic model of Homo sapiens (vttresearch/Comp2GPR): Transport, extracellular (part 7 of 9)
Organism: Homo sapiens
1642 reactions and 301 genes.
The model file names no subsystems; reactions are grouped by the subsystem or pathway that their identifiers have in BiGG, VMH, KEGG or MetaCyc, so a group may be only a fragment of its pathway.

1145. Menaquinone Secretion/ Uptake (Menaquinone 8)
   Menaquinone-8 [cytosol] ⇌ Menaquinone-8 [extracellular]
   Evidence: PMID 25901891

1146. Transport of Phenylpyruvate via Proton Symport
   H+ [extracellular] + phenylpyruvate [extracellular] ⇌ H+ [cytosol] + phenylpyruvate [cytosol]
   Genes: SLC16A7 or SLC16A3 or SLC16A1
   Evidence: PMID 4418160

1147. Transport 3-Methoxy-4-Hydroxymandelate, Extracellular
   vanillylmandelate [cytosol] → vanillylmandelate [extracellular]
   Evidence: PMID 15317907

1148. Transport of Glyoxylate, Extracellular
   glyoxalate [cytosol] → glyoxalate [extracellular]
   Evidence: PMID 17055076, 23966945

1149. Secretion of N-Acetyl-Tyrosine
   N-Acetyl-Tyrosine [cytosol] → N-Acetyl-Tyrosine [extracellular]
   Evidence: PMID 7705801, 2507878, 11005799

1150. Transport of Succinylacetone
   Succinylacetone [cytosol] → Succinylacetone [extracellular]
   Note: ISBN:9780781735452

1151. Secretion of Acetyl-Vanilalanine
   N-Acetylvanilalanine [cytosol] → N-Acetylvanilalanine [extracellular]

1152. Secretion of Vanil-Lactate
   Vanil-Lactate [cytosol] → Vanil-Lactate [extracellular]

1153. Transport of 2-Hydroxy-3-Methyl-Valerate
   2-Hydroxy-3-Methyl-Valerate [cytosol] ⇌ 2-Hydroxy-3-Methyl-Valerate [extracellular]

1154. Transport of 2-Hydroxy-Isovalerate
   2-Hydroxy-Isovalerate [cytosol] ⇌ 2-Hydroxy-Isovalerate [extracellular]

1155. Transport of 2-Methyl-3-Hydroxy-Butyrate, Extracellular
   2-Methyl-3-Hydroxy-Butyrate [cytosol] → 2-Methyl-3-Hydroxy-Butyrate [extracellular]

1156. Transport of 2-Methyl-3-Hydroxy-Valerate
   2-Methyl-3-Hydroxy-Valerate [cytosol] → 2-Methyl-3-Hydroxy-Valerate [extracellular]

1157. Transport of 3-Hydroxy-3-Methyl-Glutarate
   3-Hydroxy-3-Methyl-Glutarate [cytosol] → 3-Hydroxy-3-Methyl-Glutarate [extracellular]

1158. Transport of 3-Methyl-Glutaconate, Extracellular
   3-Methyl-Glutaconate [cytosol] → 3-Methyl-Glutaconate [extracellular]

1159. Transport of 3-Methyl-Glutarate
   3-Methyl-Glutarate [cytosol] → 3-Methyl-Glutarate [extracellular]

1160. Transport of Propionyl-Glycine, Extracellular
   Propionyl-Glycine [cytosol] → Propionyl-Glycine [extracellular]

1161. Transport of Mevalonate-Lactone
   Mevalonate-Lactone [cytosol] → Mevalonate-Lactone [extracellular]
   Evidence: PMID 11522061

1162. Transport of Tiglylglycine, Extracellular
   Tiglyl Glycine [cytosol] → Tiglyl Glycine [extracellular]

1163. Transport of 3-Hydroxy-Glutarate, Extracellular
   3-Hydroxy-Glutarate [cytosol] → 3-Hydroxy-Glutarate [extracellular]
   Evidence: PMID 16573641, 18348873, 16111821
   Note: https://www.springer.com/gp/book/9789400957800

1164. Transport of Glutaconate, Extracellular
   Glutaconate [cytosol] → Glutaconate [extracellular]
   Evidence: PMID 15922108
   Note: https://www.springer.com/gp/book/9789400957800

1165. Transport of 3-Hydroxy-Isovalerate, Extracellular
   3-hydroxyisovaleric acid [cytosol] → 3-hydroxyisovaleric acid [extracellular]
   Evidence: PMID 4684367, 7116632
   Note: ISBN:9783642157196;https://www.springer.com/gp/book/9789400957800

1166. Transport of 3-Hydroxy-Adipate, Extracellular
   3-Hydroxy-Adipate [cytosol] → 3-Hydroxy-Adipate [extracellular]
   Evidence: PMID 2739576
   Note: https://www.springer.com/gp/book/9789400957800

1167. Transport of 3-hydroxy-sebacic acid, Extracellular, EC 2.3.1.1
   3-hydroxy-sebacic acid [cytosol] → 3-hydroxy-sebacic acid [extracellular]
   Evidence: PMID 8295400, 14708889, 1444166

1168. Transport of 3-hydoxy-suberic acid, Extracellular
   3-hydoxy-suberic acid [cytosol] → 3-hydoxy-suberic acid [extracellular]
   Evidence: PMID 2001377
   Note: https://www.springer.com/gp/book/9789400957800

1169. Transport of 5-Hydroxy-Hexanoate, Extracellular, EC 2.6.1.2
   5-hydroxyhexanoic acid [cytosol] → 5-hydroxyhexanoic acid [extracellular]
   Evidence: PMID 8371066
   Note: https://www.springer.com/gp/book/9789400957800

1170. Transport of 7-Hydroxy-Octanoate, Extracellular
   7-Hydroxy-Octanoate [cytosol] → 7-Hydroxy-Octanoate [extracellular]
   Evidence: PMID 8799296, 2094705

1171. Transport of ethylmalonic acid
   ethylmalonic acid [cytosol] → ethylmalonic acid [extracellular]
   Evidence: PMID 500826, 8283379, 22133302, 8725270

1172. Transport of Hexanoyl-Glycine
   Hexanoyl-Glycine [cytosol] → Hexanoyl-Glycine [extracellular]
   Evidence: PMID 500826, 8283379, 22133302, 8725270

1173. Transport of Methyl-Succinate
   Methyl-Succinate [cytosol] → Methyl-Succinate [extracellular]
   Evidence: PMID 8799296, 2094705

1174. Transport of Suberyl-Glycine
   Suberyl-Glycine [cytosol] → Suberyl-Glycine [extracellular]
   Evidence: PMID 2775902, 947635

1175. Transport of 4-Hydroxy-Butyrate, Extracellular
   4-Hydroxy-Butyrate [cytosol] → 4-Hydroxy-Butyrate [extracellular]
   Evidence: PMID 9553943, 3126356

1176. 1-Alkyl 2-Acylglycerol 3-Phosphocholine Transport, EC 7.6.2.2, 7.6.2.1
   1-alkyl-2-lysoglycerol-3-phosphocholine [cytosol] + ATP [cytosol] + H2O [cytosol] → 1-alkyl-2-lysoglycerol-3-phosphocholine [extracellular] + ADP [cytosol] + H+ [cytosol] + Pi [cytosol]
   Genes: ABCB4 or ATP8B1 or ATP8B2 or ABCA1 or ATP10A
   Evidence: PMID 9070263, 11355874, 25947375

1177. Transport of 1-Alkyl 2-Acteylglycerol 3-Phosphocholine, EC 7.6.2.2, 7.6.2.1
   2-acetyl-1-alkyl-sn-glycero-3-phosphocholine [cytosol] + ATP [cytosol] + H2O [cytosol] → 2-acetyl-1-alkyl-sn-glycero-3-phosphocholine [extracellular] + ADP [cytosol] + H+ [cytosol] + Pi [cytosol]
   Genes: ABCB4 or ATP8B1 or ATP8B2 or ABCA1 or ATP10A
   Evidence: PMID 9070263, 11355874, 25947375

1178. Transport of 1-Phosphatidyl-1D-Myo-Inositol, EC 7.6.2.2, 7.6.2.1
   PI pool [cytosol] ⇌ PI pool [extracellular]
   Evidence: PMID 8145081, 10856719

1179. Transport of 1-Palmitoylglycerophosphoinositol
   1-Palmitoylglycerophosphoinositol [cytosol] ⇌ 1-Palmitoylglycerophosphoinositol [extracellular]
   Evidence: PMID 8145081, 10856719

1180. Transport of 1-Arachidonoylglycerophosphoinositol
   1-Arachidonoylglycerophosphoinositol [cytosol] ⇌ 1-Arachidonoylglycerophosphoinositol [extracellular]
   Evidence: PMID 8145081, 10856719

1181. Transport of Sphingomyeline
   SM pool [cytosol] → SM pool [extracellular]

1182. Endocytosis of Sphingomyelin
   ATP [lysosome] + H2O [lysosome] + SM pool [extracellular] → ADP [lysosome] + H+ [lysosome] + Pi [lysosome] + SM pool [lysosome]

1183. Transport of Sphingomyelin (D18:0/24:1), EC 7.6.2.1
   Sm (D18:0/24:1), Sphingomyelin [cytosol] ⇌ Sm (D18:0/24:1), Sphingomyelin [extracellular]
   Evidence: PMID 11581500, 10856719

1184. Transport of Sphingomyelin (D18:1/14:0), EC 7.6.2.1
   Sm (D18:1/14:0), Sphingomyelin [cytosol] ⇌ Sm (D18:1/14:0), Sphingomyelin [extracellular]
   Evidence: PMID 11581500, 10856719

1185. Transport of Sphingomyelin (D18:1/15:0), EC 7.6.2.1
   Sm (D18:1/15:0), Sphingomyelin [cytosol] ⇌ Sm (D18:1/15:0), Sphingomyelin [extracellular]
   Evidence: PMID 11581500, 10856719

1186. Transport of Sphingomyelin (D18:1/16:0), EC 7.6.2.1
   Sm (D18:1/16:0), Sphingomyelin [cytosol] ⇌ Sm (D18:1/16:0), Sphingomyelin [extracellular]
   Evidence: PMID 11581500, 10856719

1187. Transport of Sphingomyelin (D18:1/16:1), EC 7.6.2.1
   Sm (D18:1/16:1), Sphingomyelin [cytosol] ⇌ Sm (D18:1/16:1), Sphingomyelin [extracellular]
   Evidence: PMID 11581500, 10856719

1188. Transport of Sphingomyelin (D18:1/17:0), EC 2.3.1.13, 7.6.2.1
   Sm (D18:1/17:0), Sphingomyelin [cytosol] ⇌ Sm (D18:1/17:0), Sphingomyelin [extracellular]
   Evidence: PMID 11581500, 10856719

1189. Transport of Sphingomyelin (D18:1/18:0)
   Sm (D18:1/18:0), Sphingomyelin [cytosol] ⇌ Sm (D18:1/18:0), Sphingomyelin [extracellular]
   Evidence: PMID 11581500, 10856719

1190. Transport of Sphingomyelin (D18:1/18:1)
   Sm (D18:1/18:1), Sphingomyelin [cytosol] ⇌ Sm (D18:1/18:1), Sphingomyelin [extracellular]
   Evidence: PMID 11581500, 10856719

1191. Transport of Sphingomyelin (D18:1/20:0)
   Sm (D18:1/20:0), Sphingomyelin [cytosol] ⇌ Sm (D18:1/20:0), Sphingomyelin [extracellular]
   Evidence: PMID 11581500, 10856719

1192. Transport of Sphingomyelin (D18:1/20:1)
   Sm (D18:1/20:1), Sphingomyelin [cytosol] ⇌ Sm (D18:1/20:1), Sphingomyelin [extracellular]
   Evidence: PMID 11581500, 10856719

1193. Transport of Sphingomyelin (D18:1/21:0)
   Sm (D18:1/21:0), Sphingomyelin [cytosol] ⇌ Sm (D18:1/21:0), Sphingomyelin [extracellular]
   Evidence: PMID 11581500, 10856719

1194. Transport of Sphingomyelin (D18:1/22:0)
   Sm (D18:1/22:0), Sphingomyelin [cytosol] ⇌ Sm (D18:1/22:0), Sphingomyelin [extracellular]
   Evidence: PMID 11581500, 10856719

1195. Transport of Sphingomyelin (D18:1/22:1), EC 2.3.1.13
   Sm (D18:1/22:1), Sphingomyelin [cytosol] ⇌ Sm (D18:1/22:1), Sphingomyelin [extracellular]
   Evidence: PMID 11581500, 10856719

1196. Transport of Sphingomyelin (D18:1/23:0)
   Sm (D18:1/23:0), Sphingomyelin [cytosol] ⇌ Sm (D18:1/23:0), Sphingomyelin [extracellular]
   Evidence: PMID 11581500, 10856719

1197. Transport of Sphingomyelin (D18:0/24:0)
   Sm (D18:0/24:0), Sphingomyelin [cytosol] ⇌ Sm (D18:0/24:0), Sphingomyelin [extracellular]
   Evidence: PMID 11581500, 10856719

1198. Transport of Sphingomyelin (D18:0/25:0)
   Sm (D18:0/25:0), Sphingomyelin [cytosol] ⇌ Sm (D18:0/25:0), Sphingomyelin [extracellular]
   Evidence: PMID 11581500, 10856719

1199. Extracellular Transport of Digalactosylceramidesulfate, Active Transport, EC 7.6.2.2
   ATP [cytosol] + digalactosylceramidesulfate [cytosol] + H2O [cytosol] → ADP [cytosol] + digalactosylceramidesulfate [extracellular] + H+ [cytosol] + Pi [cytosol]
   Genes: ABCB1 or ABCC1

1200. Extracellular Transport of Sphingomyeline, Active Transport, EC 7.6.2.2
   ATP [cytosol] + H2O [cytosol] + SM pool [cytosol] → ADP [cytosol] + H+ [cytosol] + Pi [cytosol] + SM pool [extracellular]
   Genes: ABCB1 or ABCC1

1201. Transport of Sphingomyelin (D18:0/24:1), Active Transport, EC 7.6.2.2
   ATP [cytosol] + H2O [cytosol] + Sm (D18:0/24:1), Sphingomyelin [cytosol] → ADP [cytosol] + H+ [cytosol] + Pi [cytosol] + Sm (D18:0/24:1), Sphingomyelin [extracellular]
   Genes: ABCB1 or ABCC1

1202. Transport of Sphingomyelin (D18:1/14:0), Active Transport, EC 7.6.2.2
   ATP [cytosol] + H2O [cytosol] + Sm (D18:1/14:0), Sphingomyelin [cytosol] → ADP [cytosol] + H+ [cytosol] + Pi [cytosol] + Sm (D18:1/14:0), Sphingomyelin [extracellular]
   Genes: ABCB1 or ABCC1

1203. Transport of Sphingomyelin (D18:1/15:0), Active Transport, EC 7.6.2.2
   ATP [cytosol] + H2O [cytosol] + Sm (D18:1/15:0), Sphingomyelin [cytosol] → ADP [cytosol] + H+ [cytosol] + Pi [cytosol] + Sm (D18:1/15:0), Sphingomyelin [extracellular]
   Genes: ABCB1 or ABCC1

1204. Transport of Sphingomyelin (D18:1/16:0), Active Transport, EC 7.6.2.2
   ATP [cytosol] + H2O [cytosol] + Sm (D18:1/16:0), Sphingomyelin [cytosol] → ADP [cytosol] + H+ [cytosol] + Pi [cytosol] + Sm (D18:1/16:0), Sphingomyelin [extracellular]
   Genes: ABCB1 or ABCC1

1205. Transport of Sphingomyelin (D18:1/16:1), Active Transport, EC 7.6.2.2
   ATP [cytosol] + H2O [cytosol] + Sm (D18:1/16:1), Sphingomyelin [cytosol] → ADP [cytosol] + H+ [cytosol] + Pi [cytosol] + Sm (D18:1/16:1), Sphingomyelin [extracellular]
   Genes: ABCB1 or ABCC1

1206. Transport of Sphingomyelin (D18:1/17:0), Active, EC 7.6.2.2
   ATP [cytosol] + H2O [cytosol] + Sm (D18:1/17:0), Sphingomyelin [cytosol] → ADP [cytosol] + H+ [cytosol] + Pi [cytosol] + Sm (D18:1/17:0), Sphingomyelin [extracellular]
   Genes: ABCB1 or ABCC1

1207. Transport of Sphingomyelin (D18:1/18:0), Active, EC 7.6.2.2
   ATP [cytosol] + H2O [cytosol] + Sm (D18:1/18:0), Sphingomyelin [cytosol] → ADP [cytosol] + H+ [cytosol] + Pi [cytosol] + Sm (D18:1/18:0), Sphingomyelin [extracellular]
   Genes: ABCB1 or ABCC1

1208. Transport of Sphingomyelin (D18:1/18:1), Active, EC 7.6.2.2
   ATP [cytosol] + H2O [cytosol] + Sm (D18:1/18:1), Sphingomyelin [cytosol] → ADP [cytosol] + H+ [cytosol] + Pi [cytosol] + Sm (D18:1/18:1), Sphingomyelin [extracellular]
   Genes: ABCB1 or ABCC1

1209. Transport of Sphingomyelin (D18:1/20:0), Active, EC 7.6.2.2
   ATP [cytosol] + H2O [cytosol] + Sm (D18:1/20:0), Sphingomyelin [cytosol] → ADP [cytosol] + H+ [cytosol] + Pi [cytosol] + Sm (D18:1/20:0), Sphingomyelin [extracellular]
   Genes: ABCB1 or ABCC1

1210. Transport of Sphingomyelin (D18:1/20:1), Active, EC 7.6.2.2
   ATP [cytosol] + H2O [cytosol] + Sm (D18:1/20:1), Sphingomyelin [cytosol] → ADP [cytosol] + H+ [cytosol] + Pi [cytosol] + Sm (D18:1/20:1), Sphingomyelin [extracellular]
   Genes: ABCB1 or ABCC1

1211. Transport of Sphingomyelin (D18:1/21:0), Active, EC 7.6.2.2
   ATP [cytosol] + H2O [cytosol] + Sm (D18:1/21:0), Sphingomyelin [cytosol] → ADP [cytosol] + H+ [cytosol] + Pi [cytosol] + Sm (D18:1/21:0), Sphingomyelin [extracellular]
   Genes: ABCB1 or ABCC1

1212. Transport of Sphingomyelin (D18:1/22:0), Active Transport, EC 7.6.2.2
   ATP [cytosol] + H2O [cytosol] + Sm (D18:1/22:0), Sphingomyelin [cytosol] → ADP [cytosol] + H+ [cytosol] + Pi [cytosol] + Sm (D18:1/22:0), Sphingomyelin [extracellular]
   Genes: ABCB1 or ABCC1

1213. Transport of Sphingomyelin (D18:1/22:1), Active, EC 7.6.2.2
   ATP [cytosol] + H2O [cytosol] + Sm (D18:1/22:1), Sphingomyelin [cytosol] → ADP [cytosol] + H+ [cytosol] + Pi [cytosol] + Sm (D18:1/22:1), Sphingomyelin [extracellular]
   Genes: ABCB1 or ABCC1

1214. Transport of Sphingomyelin (D18:1/23:0), Active, EC 7.6.2.2
   ATP [cytosol] + H2O [cytosol] + Sm (D18:1/23:0), Sphingomyelin [cytosol] → ADP [cytosol] + H+ [cytosol] + Pi [cytosol] + Sm (D18:1/23:0), Sphingomyelin [extracellular]
   Genes: ABCB1 or ABCC1

1215. Transport of Sphingomyelin (D18:0/24:0), Active Transport, EC 7.6.2.2
   ATP [cytosol] + H2O [cytosol] + Sm (D18:0/24:0), Sphingomyelin [cytosol] → ADP [cytosol] + H+ [cytosol] + Pi [cytosol] + Sm (D18:0/24:0), Sphingomyelin [extracellular]
   Genes: ABCB1 or ABCC1

1216. Transport of Sphingomyelin (D18:0/25:0), Active Transport, EC 7.6.2.2
   ATP [cytosol] + H2O [cytosol] + Sm (D18:0/25:0), Sphingomyelin [cytosol] → ADP [cytosol] + H+ [cytosol] + Pi [cytosol] + Sm (D18:0/25:0), Sphingomyelin [extracellular]
   Genes: ABCB1 or ABCC1

1217. Transport of 2-Hydroxy-Glutarate, Extracellular
   2-Hydroxy-Glutarate [cytosol] → 2-Hydroxy-Glutarate [extracellular]
   Evidence: PMID 16573641

1218. Transport of Glutarate, Extracellular
   Glutarate [cytosol] → Glutarate [extracellular]

1219. Transport of 7Z, 10Z-Hexadecadienoic Acid into Extracellular Space
   ATP [cytosol] + H2O [cytosol] + 7Z,10Z-hexadecadienoic acid [cytosol] → ADP [cytosol] + H+ [cytosol] + Pi [cytosol] + 7Z,10Z-hexadecadienoic acid [extracellular]
   Evidence: PMID 24653705, 9831619, 5555776, 23104810

1220. Transport of 7, 10, 13-Hexadecatrienoic Acid into Extracellular Space
   ATP [cytosol] + H2O [cytosol] + (Z,Z,Z)-7,10,13-hexadecatrienoic acid [cytosol] → ADP [cytosol] + H+ [cytosol] + Pi [cytosol] + (Z,Z,Z)-7,10,13-hexadecatrienoic acid [extracellular]
   Evidence: PMID 24653705, 9831619, 5555776, 23104810

1221. Transport of trans-delta-2-heptadecanoic acid, Extracellular
   ATP [cytosol] + H2O [cytosol] + trans-delta-2-heptadecanoic acid [cytosol] → ADP [cytosol] + H+ [cytosol] + Pi [cytosol] + trans-delta-2-heptadecanoic acid [extracellular]
   Evidence: PMID 24653705, 9831619, 5555776, 23104810

1222. Transport of Trans, Cis, Cis-2, 11, 14-Eicosatrienoic Acid
   ATP [cytosol] + H2O [cytosol] + trans,cis,cis-2,11,14-eicosatrienoic acid [cytosol] → ADP [cytosol] + H+ [cytosol] + Pi [cytosol] + trans,cis,cis-2,11,14-eicosatrienoic acid [extracellular]

1223. Transport of 5, 8, 11, 14, 17-Eicosapentenoic Acid, Extracellular Space
   ATP [cytosol] + H2O [cytosol] + 5,8,11,14,17-eicosapentenoic acid [cytosol] → ADP [cytosol] + H+ [cytosol] + Pi [cytosol] + 5,8,11,14,17-eicosapentenoic acid [extracellular]
   Evidence: PMID 24653705, 9831619, 5555776, 23104810

1224. Transport of Androst-4-Ene-3, 17-Dione, Extracellular
   4-androstene-3,17-dione [cytosol] + ATP [cytosol] + H2O [cytosol] → 4-androstene-3,17-dione [extracellular] + ADP [cytosol] + H+ [cytosol] + Pi [cytosol]
   Genes: ABCB1
   Evidence: PMID 15290871

1225. Transport of 16Alpha-Hydroxydehydroepiandrosterone, Extracellular
   16alpha-hydroxydehydroepiandrosterone [cytosol] + ATP [cytosol] + H2O [cytosol] → 16alpha-hydroxydehydroepiandrosterone [extracellular] + ADP [cytosol] + H+ [cytosol] + Pi [cytosol]
   Genes: ABCB1
   Evidence: PMID 15290871

1226. Transport of 3Alpha-Hydroxy-5Beta-Androstan-17-One, Extracellular
   ATP [cytosol] + etiocholanolone [cytosol] + H2O [cytosol] → ADP [cytosol] + etiocholanolone [extracellular] + H+ [cytosol] + Pi [cytosol]
   Genes: ABCB1
   Evidence: PMID 15290871

1227. Transport of 5Alpha-Androstane-3, 17-Dione, Extracellular
   5alpha-androstane-3,17-dione [cytosol] + ATP [cytosol] + H2O [cytosol] → 5alpha-androstane-3,17-dione [extracellular] + ADP [cytosol] + H+ [cytosol] + Pi [cytosol]
   Genes: ABCB1
   Evidence: PMID 15290871

1228. Transport of 5Alpha-Androstane-3Alpha, 17Beta-Diol, Extracellular
   5alpha-androstane-3alpha,17beta-diol [cytosol] + ATP [cytosol] + H2O [cytosol] → 5alpha-androstane-3alpha,17beta-diol [extracellular] + ADP [cytosol] + H+ [cytosol] + Pi [cytosol]
   Genes: ABCB1
   Evidence: PMID 15290871

1229. Transport of 2-Hydroxyestradiol-17Beta, Extracellular
   2-hydroxyestradiol-17beta [cytosol] + ATP [cytosol] + H2O [cytosol] → 2-hydroxyestradiol-17beta [extracellular] + ADP [cytosol] + H+ [cytosol] + Pi [cytosol]
   Genes: ABCB1
   Evidence: PMID 15290871

1230. Transport of 2-Methoxyestrone, Extracellular
   2-methoxyestrone [cytosol] + ATP [cytosol] + H2O [cytosol] → 2-methoxyestrone [extracellular] + ADP [cytosol] + H+ [cytosol] + Pi [cytosol]
   Genes: ABCB1
   Evidence: PMID 15290871

1231. Transport of 2-Methoxyestradiol-17Beta, Extracellular
   2-methoxyestradiol-17beta [cytosol] + ATP [cytosol] + H2O [cytosol] → 2-methoxyestradiol-17beta [extracellular] + ADP [cytosol] + H+ [cytosol] + Pi [cytosol]
   Genes: ABCB1
   Evidence: PMID 15290871

1232. Transport of 21-Hydroxyallopregnanolone, Extracellular
   21-hydroxyallopregnanolone [cytosol] + ATP [cytosol] + H2O [cytosol] → 21-hydroxyallopregnanolone [extracellular] + ADP [cytosol] + H+ [cytosol] + Pi [cytosol]
   Genes: ABCB1
   Evidence: PMID 15290871

1233. Transport of 11-Deoxycortisol, Extracellular
   11-deoxycortisol [cytosol] + ATP [cytosol] + H2O [cytosol] → 11-deoxycortisol [extracellular] + ADP [cytosol] + H+ [cytosol] + Pi [cytosol]
   Genes: ABCB1
   Evidence: PMID 15290871

1234. Transport of 11-Deoxycorticosterone, Extracellular
   11-deoxycorticosterone [cytosol] + ATP [cytosol] + H2O [cytosol] → 11-deoxycorticosterone [extracellular] + ADP [cytosol] + H+ [cytosol] + Pi [cytosol]
   Genes: ABCB1
   Evidence: PMID 15290871

1235. Transport of Pregnenolone, Extracellular
   ATP [cytosol] + H2O [cytosol] + pregnenolone [cytosol] → ADP [cytosol] + H+ [cytosol] + Pi [cytosol] + pregnenolone [extracellular]
   Evidence: PMID 15290871

1236. Transport of Allopregnanolone, Extracellular
   allopregnanolone [cytosol] + ATP [cytosol] + H2O [cytosol] → ADP [cytosol] + allopregnanolone [extracellular] + H+ [cytosol] + Pi [cytosol]
   Genes: ABCB1
   Evidence: PMID 15290871

1237. Transport of 17Alpha-Hydroxyprogesterone, Extracellular
   17alpha-hydroxyprogesterone [cytosol] + ATP [cytosol] + H2O [cytosol] → 17alpha-hydroxyprogesterone [extracellular] + ADP [cytosol] + H+ [cytosol] + Pi [cytosol]
   Genes: ABCB1
   Evidence: PMID 15290871

1238. Transport of 17Alpha-Hydroxypregnenolone, Extracellular
   17alpha-hydroxypregnenolone [cytosol] + ATP [cytosol] + H2O [cytosol] → 17alpha-hydroxypregnenolone [extracellular] + ADP [cytosol] + H+ [cytosol] + Pi [cytosol]
   Genes: ABCB1
   Evidence: PMID 15290871

1239. Transport of 5Alpha-Pregnane-3, 20-Dione, Extracellular
   5alpha-pregnane-3,20-dione [cytosol] + ATP [cytosol] + H2O [cytosol] → 5alpha-pregnane-3,20-dione [extracellular] + ADP [cytosol] + H+ [cytosol] + Pi [cytosol]
   Genes: ABCB1
   Evidence: PMID 15290871

1240. Transport of Pregnenolone Sulfate, Extracellular
   ATP [cytosol] + H2O [cytosol] + pregnenolone sulfate [cytosol] → ADP [cytosol] + H+ [cytosol] + Pi [cytosol] + pregnenolone sulfate [extracellular]
   Genes: ABCB1
   Evidence: PMID 15290871

1241. Transport of 17Alpha-Hydroxypregnenolone Sulfate, Extracellular
   17alpha-hydroxypregnenolone sulfate [cytosol] + ATP [cytosol] + H2O [cytosol] → 17alpha-hydroxypregnenolone sulfate [extracellular] + ADP [cytosol] + H+ [cytosol] + Pi [cytosol]
   Genes: ABCB1
   Evidence: PMID 15290871

1242. Transport (ATP-Dependent) into Extracellular Space, EC 7.6.2.2
   4-hydroxy-2-nonenal [cytosol] + ATP [cytosol] + H2O [cytosol] → 4-hydroxy-2-nonenal [extracellular] + ADP [cytosol] + H+ [cytosol] + Pi [cytosol]
   Genes: ABCC1
   Evidence: PMID 17121932

1243. 2-Hydroxyphenylacetate Proton Symport, Cytosol, EC 7.6.2.2
   2-hydroxyphenylacetate [cytosol] + H+ [cytosol] ⇌ 2-hydroxyphenylacetate [extracellular] + H+ [extracellular]
   Genes: SLC16A1
   Evidence: PMID 15686408

1244. N (8)-Acetylspermidinium Transport, Cytosol
   N8-acetylspermidine [cytosol] ⇌ N8-acetylspermidine [extracellular]
   Genes: SLC22A1
   Evidence: PMID 23851697

1245. Facilitated Diffusion Through Uniport Oct2 into Extracellular Space
   N-methylsalsolinol [cytosol] ⇌ N-methylsalsolinol [extracellular]
   Genes: SLC22A2
   Evidence: PMID 17460754

1246. Transport by Pmat Transporter into Extracellular Space, EC 7.6.2.2
   H+ [cytosol] + N-methylsalsolinol [cytosol] ⇌ H+ [extracellular] + N-methylsalsolinol [extracellular]
   Genes: SLC29A4
   Evidence: PMID 26376205

1247. Facilitated Diffusion Through Uniport Oct2 into Extracellular Space, EC 7.6.2.2
   salsolinol [cytosol] ⇌ salsolinol [extracellular]
   Genes: SLC22A2
   Evidence: PMID 17460754

1248. Transport by Monocarboxylate Transporter-2 into Extracellular Space
   2-oxobutyrate [extracellular] + H+ [extracellular] ⇌ 2-oxobutyrate [cytosol] + H+ [cytosol]
   Genes: SLC16A7
   Evidence: PMID 9786900, 17502341

1249. Transport by ABCg2 into Extracellular Space, EC 7.6.2.2
   ATP [cytosol] + H2O [cytosol] + protoporphyrin [cytosol] → ADP [cytosol] + H+ [cytosol] + Pi [cytosol] + protoporphyrin [extracellular]
   Genes: ABCG2
   Evidence: PMID 20705604

1250. Tyraminium Proton Symport, Cytosol, EC 7.6.2.2
   H+ [cytosol] + tyramine [cytosol] ⇌ H+ [extracellular] + tyramine [extracellular]
   Genes: SLC29A4
   Evidence: PMID 16099839

1251. Tyraminium Transport, Cytosol, EC 7.6.2.2
   tyramine [cytosol] ⇌ tyramine [extracellular]
   Genes: SLC22A2 or SLC22A3 or SLC22A1
   Evidence: PMID 16722235

1252. Tryptaminium Transport, Cytosol
   H+ [cytosol] + tryptamine [cytosol] ⇌ H+ [extracellular] + tryptamine [extracellular]
   Genes: SLC29A4
   Evidence: PMID 16099839, 22396231

1253. Transport in via Sodium Symport into Extracellular Space
   Na+ [extracellular] + selenomethionine [extracellular] → Na+ [cytosol] + selenomethionine [cytosol]
   Genes: (CLTRN and SLC6A19) or (ACE2 and SLC6A19) or SLC38A1 or SLC38A2 or SLC22A5
   Evidence: PMID 2723818

1254. Assumed Passive Diffusion into Extracellular Space
   selenomethionine [extracellular] ⇌ selenomethionine [cytosol]

1255. Transport (ATP-Dependent) into Extracellular Space, EC 7.6.2.2
   (18R)-HEPE [cytosol] + ATP [cytosol] + H2O [cytosol] → (18R)-HEPE [extracellular] + ADP [cytosol] + H+ [cytosol] + Pi [cytosol]
   Genes: ABCC1 or ABCC4
   Evidence: PMID 18353444, 23945567

1256. Transport (ATP-Dependent) into Extracellular Space
   5(S)-HEPE [cytosol] + ATP [cytosol] + H2O [cytosol] → 5(S)-HEPE [extracellular] + ADP [cytosol] + H+ [cytosol] + Pi [cytosol]
   Genes: ABCC1 or ABCC4
   Evidence: PMID 18353444, 23945567

1257. Transport (ATP-Dependent) into Extracellular Space, EC 7.6.2.2
   5,15-DiHETE [cytosol] + ATP [cytosol] + H2O [cytosol] → 5,15-DiHETE [extracellular] + ADP [cytosol] + H+ [cytosol] + Pi [cytosol]
   Genes: ABCC1 or ABCC4
   Evidence: PMID 18353444, 23945567

1258. Transport (ATP-Dependent) into Extracellular Space
   15-deoxy-prostaglandin J2 [cytosol] + ATP [cytosol] + H2O [cytosol] → 15-deoxy-prostaglandin J2 [extracellular] + ADP [cytosol] + H+ [cytosol] + Pi [cytosol]
   Genes: ABCC1 or ABCC4
   Evidence: PMID 12835412, 18353444

1259. Transport (ATP-Dependent) into Extracellular Space, EC 7.6.2.2
   11-dehydro-thromboxane B2 [cytosol] + ATP [cytosol] + H2O [cytosol] → 11-dehydro-thromboxane B2 [extracellular] + ADP [cytosol] + H+ [cytosol] + Pi [cytosol]
   Genes: ABCC1 or ABCC4
   Evidence: PMID 12835412, 18353444

1260. Transport by Ent1/Ent2 into Extracellular Space
   quinonoid dihydrobiopterin [extracellular] ⇌ quinonoid dihydrobiopterin [cytosol]
   Evidence: PMID 20956085

1261. Export Mediated by ATP Binding Cassette (ABC) Transporters, EC 7.6.2.2
   ATP [cytosol] + H2O [cytosol] + sphingosine-1-phosphate [cytosol] → ADP [cytosol] + H+ [cytosol] + Pi [cytosol] + sphingosine-1-phosphate [extracellular]
   Genes: ABCC1 or ABCA1

1262. Facilitated Diffusion Through Uniport Octs Transporters into Extracellular Space
   1,3-diaminopropane [cytosol] ⇌ 1,3-diaminopropane [extracellular]
   Genes: SLC22A2 or SLC22A3 or SLC22A1
   Evidence: PMID 23458604, 21128598

1263. (3, 4-Dihydroxyphenyl)Acetate (Dopac) Transport, Cytosol
   3,4-dihydroxyphenylacetate [cytosol] ⇌ 3,4-dihydroxyphenylacetate [extracellular]
   Genes: SLC22A8 or SLC22A6
   Evidence: PMID 14737013

1264. 3, 4-Dihydroxymandelate Transport, Cytosol
   3,4-dihydroxymandelate [cytosol] ⇌ 3,4-dihydroxymandelate [extracellular]
   Genes: SLC22A8 or SLC22A6
   Evidence: PMID 14737013

1265. 5-Methoxytryptophol Transport, Cytosol
   5-methoxytryptophol [cytosol] ⇌ 5-methoxytryptophol [extracellular]
   Genes: SLC22A8 or SLC22A6
   Evidence: PMID 14737013

1266. Transport As Vitamin D
   calcitriol [extracellular] → calcitriol [cytosol]
   Genes: SCARB1 or CD36

1267. Transport of Isobutyrylglycine into Extracellular Space, EC 3.1.2.2
   isobutyrylglycine [cytosol] → isobutyrylglycine [extracellular]
   Evidence: PMID 20836999

1268. Transport of N-Acetyl-L-Cysteine into Extracellular Space
   N-acetyl-L-cysteine [cytosol] ⇌ N-acetyl-L-cysteine [extracellular]

1269. Transport of 4-Hydroxybenzoate, Extracellular Space
   4-hydroxybenzoate [cytosol] → 4-hydroxybenzoate [extracellular]

1270. Transport of Succinic Semialdehyde, Extracellular Space, EC 3.1.2.2
   succinate semialdehyde [cytosol] ⇌ succinate semialdehyde [extracellular]

1271. Transport of 15(R)-HEPE, Extracellular Space, Active Transport, EC 3.1.2.2
   15(R)-HEPE [cytosol] + ATP [cytosol] + H2O [cytosol] → 15(R)-HEPE [extracellular] + ADP [cytosol] + H+ [cytosol] + Pi [cytosol]
   Evidence: PMID 24653705, 9831619, 5555776, 23104810

1272. Transport of Succinic Semialdehyde, Extracellular Space
   ecgonine-methyl ester [cytosol] ⇌ ecgonine-methyl ester [extracellular]

1273. Transport of 12 Hydroxy Arachidonic Acid, Extracellular Space, Active Transport
   12-hydroxy-arachidonate [cytosol] + ATP [cytosol] + H2O [cytosol] → 12-hydroxy-arachidonate [extracellular] + ADP [cytosol] + H+ [cytosol] + Pi [cytosol]
   Evidence: PMID 9831619, 5555776, 23104810

1274. Transport of 18 Hydroxy Arachidonic Acid, Extracellular Space, Active Transport
   18-hydroxy-arachidonate [cytosol] + ATP [cytosol] + H2O [cytosol] → 18-hydroxy-arachidonate [extracellular] + ADP [cytosol] + H+ [cytosol] + Pi [cytosol]
   Evidence: PMID 9831619, 5555776, 23104810

1275. Transport of Squalene, Extracellular Space, within Chylomicron
   squalene [cytosol] → squalene [extracellular]
   Evidence: PMID 10998465

1276. Transport of Ornithine, Extracellular Space
   D-ornithine [cytosol] + H+ [extracellular] ⇌ D-ornithine [extracellular] + H+ [cytosol]
   Evidence: PMID 12807890

1277. Transport of 5-Guanidino-2-Oxopentanoic Acid, Extracellular
   5-guanidino-2-oxopentanoate [cytosol] ⇌ 5-guanidino-2-oxopentanoate [extracellular]

1278. Transport of 3Beta-Hydroxyandrost-5-En-17-One
   ATP [cytosol] + dehydroepiandrosterone [cytosol] + H2O [cytosol] → ADP [cytosol] + dehydroepiandrosterone [extracellular] + H+ [cytosol] + Pi [cytosol]
   Evidence: PMID 15448171

1279. Transport of Estrone, Extracellular
   ATP [cytosol] + estrone [cytosol] + H2O [cytosol] → ADP [cytosol] + estrone [extracellular] + H+ [cytosol] + Pi [cytosol]
   Evidence: PMID 15290871, 11105986

1280. Transport of 2-Hydroxyestrone, Extracellular
   2-hydroxyestrone [cytosol] + ATP [cytosol] + H2O [cytosol] → 2-hydroxyestrone [extracellular] + ADP [cytosol] + H+ [cytosol] + Pi [cytosol]
   Evidence: PMID 15290871, 11105986

1281. Transport of Cholesterol-Ester-Palm, Extracellular Space, within Lipoproteins
   cholesterol-ester-palm [cytosol] → cholesterol-ester-palm [extracellular]
   Evidence: PMID 10998465

1282. transport of 24-hydroxycholesterol (cytosol to extracellular)
   24-hydroxycholesterol [cytosol] → 24-hydroxycholesterol [extracellular]
   Evidence: PMID 10998465

1283. Transport of 26-Hydroxycholesterol, Extracellular Space, within Lipoproteins
   26-hydroxycholesterol [cytosol] → 26-hydroxycholesterol [extracellular]
   Evidence: PMID 10998465

1284. Transport of 25-Hydroxycholesterol, Extracellular Space, within Lipoproteins
   25-hydroxycholesterol [cytosol] → 25-hydroxycholesterol [extracellular]
   Evidence: PMID 10998465

1285. Transport of Desmosterol, Extracellular Space, within Lipoproteins
   desmosterol [cytosol] → desmosterol [extracellular]
   Evidence: PMID 10998465

1286. Transport of Cholesterol Sulfate, Extracellular Space, within Lipoproteins
   cholesterol-sulfate [cytosol] → cholesterol-sulfate [extracellular]
   Evidence: PMID 10998465

1287. Transport of 3-Iodo-L-Tyrosine
   3-iodo-L-tyrosine [cytosol] + Na+ [extracellular] ⇌ 3-iodo-L-tyrosine [extracellular] + Na+ [cytosol]

1288. Transport of 3, 5-Diiodo-L-Tyrosine
   3,5-diiodo-L-tyrosine [cytosol] + Na+ [extracellular] ⇌ 3,5-diiodo-L-tyrosine [extracellular] + Na+ [cytosol]

1289. Transport of 13-Cis-Retinoate
   13-cis-retinoate [cytosol] ⇌ 13-cis-retinoate [extracellular]

1290. Transport of 9-Cis-Retinoate
   9-cis-retinoate [cytosol] ⇌ 9-cis-retinoate [extracellular]

1291. 2, 5-Dihydroxybenzoate Diffusion, Cytosol
   2,5-dihydroxybenzoate [cytosol] ⇌ 2,5-dihydroxybenzoate [extracellular]

1292. Formyl-N-Acetyl-5-Methoxykynurenamine Diffusion, Cytosol
   formyl-N-acetyl-5-methoxykynurenamine [cytosol] ⇌ formyl-N-acetyl-5-methoxykynurenamine [extracellular]

1293. Peroxynitrite Diffusion, Cytosol
   peroxynitrite [cytosol] ⇌ peroxynitrite [extracellular]
   Evidence: PMID 19267456

1294. Transport of HomocysteineThiolactone
   homocysteine-thiolactone [cytosol] ⇌ homocysteine-thiolactone [extracellular]
   Evidence: PMID 22406444

1295. Transport (ATP-Dependent) into Extracellular Space
   ATP [cytosol] + gamma-glutamyl-cysteine [cytosol] + H2O [cytosol] → ADP [cytosol] + gamma-glutamyl-cysteine [extracellular] + H+ [cytosol] + Pi [cytosol]
   Evidence: PMID 12897433

1296. Melatonin Diffusion, Cytosol
   melatonin [cytosol] → melatonin [extracellular]
   Evidence: PMID 15649735

1297. 6-Hydroxymelatonin Diffusion, Cytosol
   6-hydroxymelatonin [cytosol] → 6-hydroxymelatonin [extracellular]

1298. Assumed Passive Diffusion into Extracellular Space
   picolinic acid [cytosol] ⇌ picolinic acid [extracellular]

1299. Assumed Passive Diffusion into Extracellular Space
   uroporphyrin I [cytosol] ⇌ uroporphyrin I [extracellular]

1300. Assumed Passive Diffusion into Extracellular Space
   porphobilinogen [cytosol] ⇌ porphobilinogen [extracellular]

1301. Assumed Passive Diffusion into Extracellular Space
   propane-1,2-diol [cytosol] ⇌ propane-1,2-diol [extracellular]

1302. Assumed Passive Diffusion into Extracellular Space
   S-adenosylmethioninamine [cytosol] ⇌ S-adenosylmethioninamine [extracellular]
   Evidence: PMID 12031851

1303. Assumed Passive Diffusion into Extracellular Space
   L-xylulose [cytosol] ⇌ L-xylulose [extracellular]

1304. Assumed Passive Diffusion into Extracellular Space
   D-xylulose [cytosol] ⇌ D-xylulose [extracellular]

1305. Assumed Passive Diffusion into Extracellular Space
   D-gluconic acid [cytosol] ⇌ D-gluconic acid [extracellular]

1306. Assumed Passive Diffusion into Extracellular Space
   malonic-dialdehyde [cytosol] ⇌ malonic-dialdehyde [extracellular]
   Evidence: PMID 7132582

1307. Assumed Passive Diffusion into Extracellular Space
   imidazole-4-acetate [extracellular] ⇌ imidazole-4-acetate [cytosol]

1308. Assumed Passive Diffusion into Extracellular Space
   aminoacetone [extracellular] ⇌ aminoacetone [cytosol]

1309. Passive Diffusion into Extracellular Space
   sphinganine [extracellular] ⇌ sphinganine [cytosol]
   Evidence: PMID 16009329, 25133174

1310. Assumed Passive Diffusion into Extracellular Space
   2-arachidonoylglycerol [cytosol] ⇌ 2-arachidonoylglycerol [extracellular]
   Evidence: PMID 16808043, 25817877

1311. Transport (ATP-Dependent) into Extracellular Space
   ATP [cytosol] + H2O [cytosol] + (2S)-pristanic acid [cytosol] → ADP [cytosol] + H+ [cytosol] + Pi [cytosol] + (2S)-pristanic acid [extracellular]
   Evidence: PMID 9831619, 5555776, 23104810

1312. Transport (ATP-Dependent) into Extracellular Space
   12,13-hydroxyoctadec-9(z)-enoate [cytosol] + ATP [cytosol] + H2O [cytosol] → 12,13-hydroxyoctadec-9(z)-enoate [extracellular] + ADP [cytosol] + H+ [cytosol] + Pi [cytosol]
   Evidence: PMID 9831619, 5555776, 23104810

1313. Transport (ATP-Dependent) into Extracellular Space
   9,10-hydroxyoctadec-12(Z)-enoate [cytosol] + ATP [cytosol] + H2O [cytosol] → 9,10-hydroxyoctadec-12(Z)-enoate [extracellular] + ADP [cytosol] + H+ [cytosol] + Pi [cytosol]
   Evidence: PMID 9831619, 5555776, 23104810

1314. Transport of Lanosterol
   lanosterol [cytosol] → lanosterol [extracellular]
   Evidence: PMID 10998465

1315. Transport to Extracellular Space
   fructose-1,6-bisphosphate [cytosol] ⇌ fructose-1,6-bisphosphate [extracellular]

1316. Transport of Cocaine
   cocaine [extracellular] ⇌ cocaine [cytosol]

1317. Transport of 5-Amino-2-Oxopentanoic Acid, Extracellular
   5-amino-2-oxopentanoic acid [cytosol] ⇌ 5-amino-2-oxopentanoic acid [extracellular]

1318. Dopamine 4-0-Sulfate Transport (Diffusion)
   Dopamine 4-O-Sulphate [cytosol] → Dopamine 4-O-Sulphate [extracellular]
   Evidence: PMID 23826355

1319. Dopamine 4-O-Glucuronide Transport, EC 7.6.2.2
   ATP [cytosol] + H2O [cytosol] + Dopamine-4-O-Glucuronide [cytosol] → ADP [cytosol] + H+ [cytosol] + Pi [cytosol] + Dopamine-4-O-Glucuronide [extracellular]
   Genes: ABCC1

1320. Dopamine 3-O-Glucuronide Transport, EC 7.6.2.2
   ATP [cytosol] + H2O [cytosol] + Dopamine-3-O-Glucuronide [cytosol] → ADP [cytosol] + H+ [cytosol] + Pi [cytosol] + Dopamine-3-O-Glucuronide [extracellular]
   Genes: ABCC1
   Evidence: PMID 8640791

1321. Transport of 5-S-Glutathionyl-L-Dopa, EC 7.6.2.2
   5-S-glutathionyl-L-dopa [cytosol] + ATP [cytosol] + H2O [cytosol] → 5-S-glutathionyl-L-dopa [extracellular] + ADP [cytosol] + H+ [cytosol] + Pi [cytosol]
   Genes: RALBP1 or ABCC1
   Evidence: PMID 9164836

1322. Transport of 5-S-Cysteinyldopa
   5-S-cysteinyldopa [cytosol] ⇌ 5-S-cysteinyldopa [extracellular]

1323. Transport of 4-S-Glutathionyl-5, 6-Dihydroxyindoline
   ATP [cytosol] + H2O [cytosol] + 4-S-Glutathionyl-5,6-Dihydroxyindoline [cytosol] → ADP [cytosol] + H+ [cytosol] + Pi [cytosol] + 4-S-Glutathionyl-5,6-Dihydroxyindoline [extracellular]

1324. Transport of 5-S-Cysteinyldopamine
   5-S-Cysteinyldopamine [cytosol] ⇌ 5-S-Cysteinyldopamine [extracellular]

1325. Transport of 5-S-Glutathionyl-Dopamine, EC 7.6.2.2
   5-S-glutathionyl-dopamine [cytosol] + ATP [cytosol] + H2O [cytosol] → 5-S-glutathionyl-dopamine [extracellular] + ADP [cytosol] + H+ [cytosol] + Pi [cytosol]
   Genes: RALBP1 or ABCC1

1326. Transport of 6, 7-Dihydroxy-1, 2, 3, 4-Tetrahydroisoquinoline
   6,7-dihydroxy-1,2,3,4-tetrahydroisoquinoline [cytosol] ⇌ 6,7-dihydroxy-1,2,3,4-tetrahydroisoquinoline [extracellular]
   Evidence: PMID 8420138

1327. Transport of 6, 7-Dihydroxy-1, 2, 3, 4-Tetrahydroisoquinoline
   1,2-dehydrosalsolinol [cytosol] ⇌ 1,2-dehydrosalsolinol [extracellular]
   Evidence: PMID 8420138

1328. Ganglioside Ga1 (Asialo Gm1) Endocytosis
   GA1 [extracellular] → GA1 [lysosome]

1329. Lactosylceramide Endocytosis
   Galactosyl Glucosyl Ceramide [extracellular] → Galactosyl Glucosyl Ceramide [Golgi apparatus]

1330. Lactosylceramide Endocytosis
   Galactosyl Glucosyl Ceramide [extracellular] → Galactosyl Glucosyl Ceramide [lysosome]

1331. Ganglioside Gd3 Endocytosis
   GD3 [extracellular] → GD3 [Golgi apparatus]

1332. Ganglioside Gd3 Endocytosis
   GD3 [extracellular] → GD3 [lysosome]

1333. Ganglioside Gm1 Endocytosis
   Ganglioside Gm1 [extracellular] → Ganglioside Gm1 [Golgi apparatus]

1334. Ganglioside Gm1 Endocytosis
   Ganglioside Gm1 [extracellular] → Ganglioside Gm1 [lysosome]

1335. Ganglioside Gm2 Endocytosis
   GM2 [extracellular] → GM2 [Golgi apparatus]

1336. Ganglioside Gm2 Endocytosis
   GM2 [extracellular] → GM2 [lysosome]

1337. Vesicle Transport of Sphingomyelin from Golgi to Extracellular
   SM pool [Golgi apparatus] → SM pool [extracellular]

1338. Transport of 3, 4-Dihydroxyphenylethanol via Passive Diffusion
   3,4-Dihydroxyphenylethanol [extracellular] ⇌ 3,4-Dihydroxyphenylethanol [cytosol]